A KEGG organism pathway
Organism: Streptomyces sp. TN58 (Prokaryotes > Bacteria > Actinomycetota > Streptomyces)
The steps and any description are KEGG's general ones. This genome's genes are matched to them by orthology.

[Reaction sequence 1]
1. 5-Phospho-alpha-D-ribose 1-diphosphate + L-Glutamine => 5-Phosphoribosylamine. 5-Phosphoribosylamine + Diphosphate + L-Glutamate <=> L-Glutamine + 5-Phospho-alpha-D-ribose 1-diphosphate + H2O (R01072, EC 2.4.2.14). Catalysed by amidophosphoribosyltransferase: BSL84_18690.
2. 5-Phosphoribosylamine => 5'-Phosphoribosylglycinamide. ATP + 5-Phosphoribosylamine + Glycine <=> ADP + Orthophosphate + 5'-Phosphoribosylglycinamide (R04144, EC 6.3.4.13). Catalysed by phosphoribosylamine---glycine ligase: BSL84_18605.
3. 5'-Phosphoribosylglycinamide => 5'-Phosphoribosyl-N-formylglycinamide. 10-Formyltetrahydrofolate + 5'-Phosphoribosylglycinamide <=> Tetrahydrofolate + 5'-Phosphoribosyl-N-formylglycinamide (R04325, EC 2.1.2.2). Catalysed by phosphoribosylglycinamide formyltransferase 1: BSL84_20470.
4. 5'-Phosphoribosyl-N-formylglycinamide => 2-(Formamido)-N1-(5'-phosphoribosyl)acetamidine. ATP + 5'-Phosphoribosyl-N-formylglycinamide + L-Glutamine + H2O <=> ADP + Orthophosphate + 2-(Formamido)-N1-(5'-phosphoribosyl)acetamidine + L-Glutamate (R04463, EC 6.3.5.3). Catalysed by phosphoribosylformylglycinamidine synthase subunit PurS: BSL84_18665; phosphoribosylformylglycinamidine synthase subunit PurQ / glutaminase: BSL84_18670; phosphoribosylformylglycinamidine synthase subunit PurL: BSL84_18675.
5. 2-(Formamido)-N1-(5'-phosphoribosyl)acetamidine => Aminoimidazole ribotide. ATP + 2-(Formamido)-N1-(5'-phosphoribosyl)acetamidine <=> ADP + Orthophosphate + Aminoimidazole ribotide (R04208, EC 6.3.3.1). Catalysed by phosphoribosylformylglycinamidine cyclo-ligase: BSL84_18695.
6. Aminoimidazole ribotide => 5-Carboxyamino-1-(5-phospho-D-ribosyl)imidazole. ATP + Aminoimidazole ribotide + HCO3- <=> ADP + Orthophosphate + 5-Carboxyamino-1-(5-phospho-D-ribosyl)imidazole (R07404, EC 6.3.4.18). Catalysed by 5-(carboxyamino)imidazole ribonucleotide synthase: BSL84_13175.
7. 5-Carboxyamino-1-(5-phospho-D-ribosyl)imidazole <=> 1-(5-Phospho-D-ribosyl)-5-amino-4-imidazolecarboxylate (R07405, EC 5.4.99.18). Catalysed by 5-(carboxyamino)imidazole ribonucleotide mutase: BSL84_13170.
8. 1-(5-Phospho-D-ribosyl)-5-amino-4-imidazolecarboxylate <=> 1-(5'-Phosphoribosyl)-5-amino-4-(N-succinocarboxamide)-imidazole. ATP + 1-(5-Phospho-D-ribosyl)-5-amino-4-imidazolecarboxylate + L-Aspartate <=> ADP + Orthophosphate + 1-(5'-Phosphoribosyl)-5-amino-4-(N-succinocarboxamide)-imidazole (R04591, EC 6.3.2.6). Catalysed by phosphoribosylaminoimidazole-succinocarboxamide synthase: BSL84_18620.
9. 1-(5'-Phosphoribosyl)-5-amino-4-(N-succinocarboxamide)-imidazole <=> 1-(5'-Phosphoribosyl)-5-amino-4-imidazolecarboxamide. 1-(5'-Phosphoribosyl)-5-amino-4-(N-succinocarboxamide)-imidazole <=> Fumarate + 1-(5'-Phosphoribosyl)-5-amino-4-imidazolecarboxamide (R04559, EC 4.3.2.2). Catalysed by adenylosuccinate lyase: BSL84_05040.
10. 1-(5'-Phosphoribosyl)-5-amino-4-imidazolecarboxamide => 1-(5'-Phosphoribosyl)-5-formamido-4-imidazolecarboxamide. 10-Formyltetrahydrofolate + 1-(5'-Phosphoribosyl)-5-amino-4-imidazolecarboxamide <=> Tetrahydrofolate + 1-(5'-Phosphoribosyl)-5-formamido-4-imidazolecarboxamide (R04560, EC 2.1.2.3). Catalysed by phosphoribosylaminoimidazolecarboxamide formyltransferase / IMP cyclohydrolase: BSL84_20475.
11. 1-(5'-Phosphoribosyl)-5-formamido-4-imidazolecarboxamide <=> IMP. IMP + H2O <=> 1-(5'-Phosphoribosyl)-5-formamido-4-imidazolecarboxamide (R01127, EC 3.5.4.10). Catalysed by phosphoribosylaminoimidazolecarboxamide formyltransferase / IMP cyclohydrolase: BSL84_20475.

[Reaction sequence 2]
1. IMP => Xanthosine 5'-phosphate. IMP + NAD+ + H2O <=> Xanthosine 5'-phosphate + NADH + H+ (R01130, EC 1.1.1.205). Catalysed by IMP dehydrogenase: BSL84_20275, BSL84_20280.
2. Xanthosine 5'-phosphate => GMP. ATP + Xanthosine 5'-phosphate + Ammonia <=> AMP + Diphosphate + GMP (R01230, EC 6.3.5.2). Catalysed by GMP synthase (glutamine-hydrolysing): BSL84_20340. Alternatively: ATP + Xanthosine 5'-phosphate + L-Glutamine + H2O <=> AMP + Diphosphate + GMP + L-Glutamate (R01231, EC 6.3.5.2). Catalysed by GMP synthase (glutamine-hydrolysing): BSL84_20340.
3. GMP <=> GDP. ATP + GMP <=> ADP + GDP (R00332, EC 2.7.4.8). Catalysed by guanylate kinase: BSL84_06205, BSL84_11670.
4. GDP <=> GTP. ATP + GDP <=> ADP + GTP (R00330, EC 2.7.4.6). Catalysed by nucleoside-diphosphate kinase: BSL84_11370.

[Reaction sequence 3]
1. IMP => N6-(1,2-Dicarboxyethyl)-AMP. GTP + IMP + L-Aspartate <=> GDP + Orthophosphate + N6-(1,2-Dicarboxyethyl)-AMP (R01135, EC 6.3.4.4). Catalysed by adenylosuccinate synthase: BSL84_16820.
2. N6-(1,2-Dicarboxyethyl)-AMP => AMP. N6-(1,2-Dicarboxyethyl)-AMP <=> Fumarate + AMP (R01083, EC 4.3.2.2). Catalysed by adenylosuccinate lyase: BSL84_05040.
3. AMP <=> ADP. ATP + AMP <=> 2 ADP (R00127, EC 2.7.4.3). Catalysed by adenylate kinase: BSL84_20070.
4. ADP <=> ATP. ATP + NDP <=> ADP + Nucleoside triphosphate (R00331, EC 2.7.4.6). Catalysed by nucleoside-diphosphate kinase: BSL84_11370.

[Reaction sequence 4]
1. ADP => dADP. dADP + Thioredoxin disulfide + H2O <=> Thioredoxin + ADP (R02017, EC 1.17.4.1). Catalysed by ribonucleoside-diphosphate reductase alpha chain: BSL84_22320, BSL84_24870; ribonucleoside-diphosphate reductase beta chain: BSL84_20900, BSL84_22315.
2. dADP <=> dATP. ATP + dADP <=> ADP + dATP (R01137, EC 2.7.4.6). Catalysed by nucleoside-diphosphate kinase: BSL84_11370.
3. New starting compound: GDP => dGDP. dGDP + Thioredoxin disulfide + H2O <=> GDP + Thioredoxin (R02019, EC 1.17.4.1). Catalysed by ribonucleoside-diphosphate reductase alpha chain: BSL84_22320, BSL84_24870; ribonucleoside-diphosphate reductase beta chain: BSL84_20900, BSL84_22315.
4. dGDP <=> dGTP. ATP + dGDP <=> ADP + dGTP (R01857, EC 2.7.4.6). Catalysed by nucleoside-diphosphate kinase: BSL84_11370.
5. New starting compound: CDP => dCDP. dCDP + Thioredoxin disulfide + H2O <=> Thioredoxin + CDP (R02024, EC 1.17.4.1). Catalysed by ribonucleoside-diphosphate reductase alpha chain: BSL84_22320, BSL84_24870; ribonucleoside-diphosphate reductase beta chain: BSL84_20900, BSL84_22315.
6. dCDP => dCTP. ATP + dCDP <=> ADP + dCTP (R02326, EC 2.7.4.6). Catalysed by nucleoside-diphosphate kinase: BSL84_11370.
7. New starting compound: UDP => dUDP. dUDP + Thioredoxin disulfide + H2O <=> Thioredoxin + UDP (R02018, EC 1.17.4.1). Catalysed by ribonucleoside-diphosphate reductase alpha chain: BSL84_22320, BSL84_24870; ribonucleoside-diphosphate reductase beta chain: BSL84_20900, BSL84_22315.
8. dUDP => dUTP. ATP + dUDP <=> ADP + dUTP (R02331, EC 2.7.4.6). Catalysed by nucleoside-diphosphate kinase: BSL84_11370.

[Reaction sequence 5]
1. Xanthine => Urate. Xanthine + NAD+ + H2O <=> Urate + NADH + H+ (R02103, EC 1.17.1.4). Catalysed by xanthine dehydrogenase YagR molybdenum-binding subunit: BSL84_01355; xanthine dehydrogenase YagS FAD-binding subunit: BSL84_01360, BSL84_33445.
2. Urate => 5-Hydroxyisourate. Urate + Oxygen + H2O <=> 5-Hydroxyisourate + Hydrogen peroxide (R02106, EC 1.7.3.3). Catalysed by urate oxidase: BSL84_17255, BSL84_27035.
3. 5-Hydroxyisourate => 5-Hydroxy-2-oxo-4-ureido-2,5-dihydro-1H-imidazole-5-carboxylate. 5-Hydroxyisourate + H2O <=> 5-Hydroxy-2-oxo-4-ureido-2,5-dihydro-1H-imidazole-5-carboxylate (R06601, EC 3.5.2.17). Catalysed by 5-hydroxyisourate hydrolase: BSL84_27030.
4. 5-Hydroxy-2-oxo-4-ureido-2,5-dihydro-1H-imidazole-5-carboxylate => (S)-Allantoin. 5-Hydroxy-2-oxo-4-ureido-2,5-dihydro-1H-imidazole-5-carboxylate <=> (S)-Allantoin + CO2 (R06604, EC 4.1.1.97). Catalysed by 2-oxo-4-hydroxy-4-carboxy-5-ureidoimidazoline decarboxylase: BSL84_20625, BSL84_27025.
5. (S)-Allantoin <=> Allantoate. (S)-Allantoin + H2O <=> Allantoate (R02425, EC 3.5.2.5). Catalysed by allantoinase: BSL84_27125; allantoinase: BSL84_00830, BSL84_33670.
6. Allantoate <=> Urea. Allantoate + H2O <=> (S)-Ureidoglycolate + Urea (R02422, EC 3.5.3.4). Catalysed by allantoicase: BSL84_27130.

[Reaction sequence 6 (genes listed for only part of it)]
1. AMP => IMP. Reaction R00181. No gene is listed for this step.
2. IMP => Inosine. IMP + H2O <=> Inosine + Orthophosphate (R01126, EC 3.1.3.5). Catalysed by 5'-nucleotidase: BSL84_15405, BSL84_30665; 5'-nucleotidase: BSL84_12230.
3. From the substrate of step 1: AMP => Adenosine. AMP + H2O <=> Adenosine + Orthophosphate (R00183, EC 3.1.3.5). Catalysed by 5'-nucleotidase: BSL84_15405, BSL84_30665; 5'-nucleotidase: BSL84_12230.
4. Adenosine => Inosine. Adenosine + H2O <=> Inosine + Ammonia (R01560, EC 3.5.4.4). Catalysed by adenosine deaminase: BSL84_19805, BSL84_20745.
5. Inosine <=> Hypoxanthine. Inosine + Orthophosphate <=> Hypoxanthine + alpha-D-Ribose 1-phosphate (R01863, EC 2.4.2.1). Catalysed by purine-nucleoside phosphorylase: BSL84_20830.
6. Hypoxanthine => Xanthine. Hypoxanthine + NAD+ + H2O <=> Xanthine + NADH + H+ (R01768, EC 1.17.1.4). Catalysed by xanthine dehydrogenase YagR molybdenum-binding subunit: BSL84_01355; xanthine dehydrogenase YagS FAD-binding subunit: BSL84_01360, BSL84_33445.
7. Xanthine => Urate. Reaction R02103 (BSL84_01355, BSL84_01360, BSL84_33445), as in step 1 of reaction sequence 5.

[Reaction sequence 7 (genes listed for only part of it)]
1. GMP => Guanosine. GMP + H2O <=> Guanosine + Orthophosphate (R01227, EC 3.1.3.5). Catalysed by 5'-nucleotidase: BSL84_15405, BSL84_30665; 5'-nucleotidase: BSL84_12230.
2. Guanosine <=> Guanine. Guanosine + Orthophosphate <=> Guanine + alpha-D-Ribose 1-phosphate (R02147, EC 2.4.2.1). Catalysed by purine-nucleoside phosphorylase: BSL84_20830.
3. Guanine => Xanthine. Reaction R01676. No gene is listed for this step.
4. Xanthine => Urate. Reaction R02103 (BSL84_01355, BSL84_01360, BSL84_33445), as in step 1 of reaction sequence 5.

[Further reactions]
D-Ribose 5-phosphate => 5-Phospho-alpha-D-ribose 1-diphosphate. ATP + D-Ribose 5-phosphate <=> AMP + 5-Phospho-alpha-D-ribose 1-diphosphate (R01049, EC 2.7.6.1). Catalysed by ribose-phosphate pyrophosphokinase: BSL84_13455.
1-(5'-Phosphoribosyl)-5-amino-4-imidazolecarboxamide <=> 5-Amino-4-imidazolecarboxyamide. 1-(5'-Phosphoribosyl)-5-amino-4-imidazolecarboxamide + Diphosphate <=> 5-Amino-4-imidazolecarboxyamide + 5-Phospho-alpha-D-ribose 1-diphosphate (R04378, EC 2.4.2.7). Catalysed by adenine phosphoribosyltransferase: BSL84_06390.
Hypoxanthine => IMP. IMP + Diphosphate <=> Hypoxanthine + 5-Phospho-alpha-D-ribose 1-diphosphate (R01132, EC 2.4.2.8). Catalysed by hypoxanthine phosphoribosyltransferase: BSL84_16005.
Adenine <=> Deoxyadenosine. Deoxyadenosine + Orthophosphate <=> Adenine + 2-Deoxy-D-ribose 1-phosphate (R02557, EC 2.4.2.1). Catalysed by purine-nucleoside phosphorylase: BSL84_20830.
dAMP <=> dADP. ATP + dAMP <=> ADP + dADP (R01547, EC 2.7.4.3). Catalysed by adenylate kinase: BSL84_20070.
dAMP <=> Deoxyadenosine. dAMP + H2O <=> Deoxyadenosine + Orthophosphate (R02088, EC 3.1.3.5). Catalysed by 5'-nucleotidase: BSL84_15405, BSL84_30665; 5'-nucleotidase: BSL84_12230.
Deoxyadenosine => Deoxyinosine. Deoxyadenosine + H2O <=> Deoxyinosine + Ammonia (R02556, EC 3.5.4.4). Catalysed by adenosine deaminase: BSL84_19805, BSL84_20745.
Deoxyinosine <=> Hypoxanthine. Deoxyinosine + Orthophosphate <=> Hypoxanthine + 2-Deoxy-D-ribose 1-phosphate (R02748, EC 2.4.2.1). Catalysed by purine-nucleoside phosphorylase: BSL84_20830.
AMP <=> Adenine. AMP + Diphosphate <=> Adenine + 5-Phospho-alpha-D-ribose 1-diphosphate (R00190, EC 2.4.2.7). Catalysed by adenine phosphoribosyltransferase: BSL84_06390.
Inosine => Hypoxanthine. Inosine + H2O <=> Hypoxanthine + D-Ribose (R01770, EC 3.2.2.2). Catalysed by inosine/uridine nucleosidase: BSL84_29195.
Adenosine <=> AMP. ATP + Adenosine <=> ADP + AMP (R00185, EC 2.7.1.20). Catalysed by adenosine kinase: BSL84_09480.
Adenosine <=> Adenine. Adenosine + Orthophosphate <=> Adenine + alpha-D-Ribose 1-phosphate (R01561, EC 2.4.2.1). Catalysed by purine-nucleoside phosphorylase: BSL84_20830.
Xanthine => Xanthosine 5'-phosphate. Xanthosine 5'-phosphate + Diphosphate <=> Xanthine + 5-Phospho-alpha-D-ribose 1-diphosphate (R02142, EC 2.4.2.8). Catalysed by hypoxanthine phosphoribosyltransferase: BSL84_16005.
Xanthosine 5'-phosphate => Xanthosine. Xanthosine 5'-phosphate + H2O <=> Xanthosine + Orthophosphate (R02719, EC 3.1.3.5). Catalysed by 5'-nucleotidase: BSL84_15405, BSL84_30665; 5'-nucleotidase: BSL84_12230.
Xanthosine <=> Xanthine. Xanthosine + Orthophosphate <=> Xanthine + alpha-D-Ribose 1-phosphate (R02297, EC 2.4.2.1). Catalysed by purine-nucleoside phosphorylase: BSL84_20830.
Urea => HCO3- + Ammonia. Urea + 2 H2O <=> HCO3- + 2 Ammonia (R13420, EC 3.5.1.5). Catalysed by urease subunit alpha: BSL84_04970, BSL84_23730; urease subunit beta: BSL84_04975; urease subunit gamma: BSL84_04980; urease subunit gamma/beta: BSL84_23725.
ADP => P1,P4-Bis(5'-adenosyl)tetraphosphate. ADP + ATP <=> Orthophosphate + P1,P4-Bis(5'-adenosyl)tetraphosphate (R00126, EC 2.7.7.53). Catalysed by ATP adenylyltransferase: BSL84_06480.
ATP => 3',5'-Cyclic AMP. ATP <=> 3',5'-Cyclic AMP + Diphosphate (R00089, EC 4.6.1.1). Catalysed by adenylate cyclase: BSL84_20985.
GMP => IMP. IMP + Ammonia + NADP+ <=> GMP + NADPH + H+ (R01134, EC 1.7.1.7). Catalysed by GMP reductase: BSL84_05940.
Guanine => GMP. GMP + Diphosphate <=> Guanine + 5-Phospho-alpha-D-ribose 1-diphosphate (R01229, EC 2.4.2.8). Catalysed by hypoxanthine phosphoribosyltransferase: BSL84_16005.
dGTP => dGMP. dGTP + H2O <=> dGMP + Diphosphate (R01855, EC 3.6.1.-). Catalysed by XTP/dITP diphosphohydrolase: BSL84_12420.
dGMP <=> Deoxyguanosine. dGMP + H2O <=> Deoxyguanosine + Orthophosphate (R01968, EC 3.1.3.5). Catalysed by 5'-nucleotidase: BSL84_15405, BSL84_30665; 5'-nucleotidase: BSL84_12230.
dGMP <=> dGDP. ATP + dGMP <=> ADP + dGDP (R02090, EC 2.7.4.8). Catalysed by guanylate kinase: BSL84_06205, BSL84_11670.
N6-Succino-2-amino-2'-deoxyadenylate => dZMP. N6-Succino-2-amino-2'-deoxyadenylate <=> dZMP + Fumarate (R12851, EC 4.3.2.2). Catalysed by adenylosuccinate lyase: BSL84_05040.
dZMP => dZDP. dZMP + ATP <=> dZDP + ADP (R12852, EC 2.7.4.8). Catalysed by guanylate kinase: BSL84_06205, BSL84_11670.
dZDP => dZTP. dZDP + ATP <=> dZTP + ADP (R12853, EC 2.7.4.6). Catalysed by nucleoside-diphosphate kinase: BSL84_11370.
Deoxyguanosine <=> Guanine. Deoxyguanosine + Orthophosphate <=> Guanine + 2-Deoxy-D-ribose 1-phosphate (R01969, EC 2.4.2.1). Catalysed by purine-nucleoside phosphorylase: BSL84_20830.
dGTP => Deoxyguanosine. dGTP + H2O <=> Deoxyguanosine + Triphosphate (R01856, EC 3.1.5.1). Catalysed by dGTPase: BSL84_10885.
GTP => Guanosine 3'-diphosphate 5'-triphosphate. ATP + GTP <=> AMP + Guanosine 3'-diphosphate 5'-triphosphate (R00429, EC 2.7.6.5). Catalysed by GTP diphosphokinase / guanosine-3',5'-bis(diphosphate) 3'-diphosphatase: BSL84_06385, BSL84_24815.
Guanosine 3'-diphosphate 5'-triphosphate <=> Guanosine 3',5'-bis(diphosphate). Guanosine 3'-diphosphate 5'-triphosphate + H2O <=> Guanosine 3',5'-bis(diphosphate) + Orthophosphate (R03409, EC 3.6.1.11, 3.6.1.40). Catalysed by exopolyphosphatase / guanosine-5'-triphosphate,3'-diphosphate pyrophosphatase: BSL84_13325, BSL84_15710.
Guanosine 3',5'-bis(diphosphate) <=> GDP. Guanosine 3',5'-bis(diphosphate) + H2O <=> GDP + Diphosphate (R00336, EC 3.1.7.2). Catalysed by GTP diphosphokinase / guanosine-3',5'-bis(diphosphate) 3'-diphosphatase: BSL84_06385, BSL84_24815.
GTP => 3',5'-Cyclic GMP. GTP <=> 3',5'-Cyclic GMP + Diphosphate (R00434, EC 4.6.1.1). Catalysed by adenylate cyclase: BSL84_20985.
IDP <=> ITP. ATP + IDP <=> ADP + ITP (R00722, EC 2.7.4.6). Catalysed by nucleoside-diphosphate kinase: BSL84_11370.
ITP => IMP. ITP + H2O <=> IMP + Diphosphate (R00720, EC 3.6.1.66). Catalysed by XTP/dITP diphosphohydrolase: BSL84_12420.
XTP => Xanthosine 5'-phosphate. XTP + H2O <=> Xanthosine 5'-phosphate + Diphosphate (R02720, EC 3.6.1.66). Catalysed by XTP/dITP diphosphohydrolase: BSL84_12420.
dIDP <=> dITP. ATP + dIDP <=> ADP + dITP (R03530, EC 2.7.4.6). Catalysed by nucleoside-diphosphate kinase: BSL84_11370.
dITP => 2'-Deoxyinosine 5'-phosphate. dITP + H2O <=> 2'-Deoxyinosine 5'-phosphate + Diphosphate (R03531, EC 3.6.1.66). Catalysed by XTP/dITP diphosphohydrolase: BSL84_12420.
2',3'-Cyclic AMP => 3'-AMP. 2',3'-Cyclic AMP + H2O <=> 3'-AMP (R03537, EC 3.1.4.16). Catalysed by 2',3'-cyclic-nucleotide 2'-phosphodiesterase / 3'-nucleotidase: BSL84_08645.
3'-AMP => Adenosine. 3'-AMP + H2O <=> Adenosine + Orthophosphate (R01562, EC 3.1.3.6). Catalysed by 2',3'-cyclic-nucleotide 2'-phosphodiesterase / 3'-nucleotidase: BSL84_08645.
2',3'-Cyclic GMP => Guanosine 3'-phosphate. 2',3'-Cyclic GMP + H2O <=> Guanosine 3'-phosphate (R05135, EC 3.1.4.16). Catalysed by 2',3'-cyclic-nucleotide 2'-phosphodiesterase / 3'-nucleotidase: BSL84_08645.
Guanosine 3'-phosphate => Guanosine. Guanosine 3'-phosphate + H2O <=> Guanosine + Orthophosphate (R02148, EC 3.1.3.6). Catalysed by 2',3'-cyclic-nucleotide 2'-phosphodiesterase / 3'-nucleotidase: BSL84_08645.
Sulfate => Adenylyl sulfate. ATP + Sulfate <=> Diphosphate + Adenylyl sulfate (R00529, EC 2.7.7.4). Catalysed by sulfate adenylyltransferase subunit 1: BSL84_26480; sulfate adenylyltransferase subunit 2: BSL84_26485.
Adenylyl sulfate => 3'-Phosphoadenylyl sulfate. ATP + Adenylyl sulfate <=> ADP + 3'-Phosphoadenylyl sulfate (R00509, EC 2.7.1.25). Catalysed by adenylylsulfate kinase: BSL84_26490.
Adenylyl sulfate => P1,P4-Bis(5'-adenosyl)tetraphosphate. Adenylyl sulfate + ATP <=> Sulfate + P1,P4-Bis(5'-adenosyl)tetraphosphate (R01618, EC 2.7.7.53). Catalysed by ATP adenylyltransferase: BSL84_06480.

Name of this pathway: Purine metabolism - Streptomyces sp. TN58
KEGG pathway sttn00230
Class: Metabolism > Nucleotide metabolism

[Modules complete in this genome]
De novo purine biosynthesis, PRPP + glutamine => IMP (M00048)
Adenine ribonucleotide biosynthesis, IMP => ADP,ATP (M00049)
Guanine ribonucleotide biosynthesis, IMP => GDP,GTP (M00050)
Deoxyribonucleotide biosynthesis, ADP/GDP/CDP/UDP => dATP/dGTP/dCTP/dUTP (M00053)
PRPP biosynthesis, ribose-5P => PRPP (M00005)
